# Butanoate metabolism - Xanthomonas oryzae pv. oryzae PXO86
KEGG pathway xoy00650
Organism: Xanthomonas oryzae pv. oryzae PXO86 (Prokaryotes > Bacteria > other Gammaproteobacteria > Xanthomonas)
Genes are placed on KEGG's reference pathway by orthology. The organism may not use every step.
Class: Metabolism > Carbohydrate metabolism

Ketone body biosynthesis, acetyl-CoA => acetoacetate/3-hydroxybutyrate/acetone (module M00088, partly present)
1) Acetyl-CoA <=> Acetoacetyl-CoA. 2 Acetyl-CoA <=> CoA + Acetoacetyl-CoA (R00238, EC 2.3.1.9). Catalysed by acetyl-CoA C-acetyltransferase: AZ54_03405, AZ54_15095.
2) Acetoacetyl-CoA + Acetyl-CoA => (S)-3-Hydroxy-3-methylglutaryl-CoA. Reaction R01978. No gene is listed for this step.
3) (S)-3-Hydroxy-3-methylglutaryl-CoA => Acetoacetate + Acetyl-CoA. (S)-3-Hydroxy-3-methylglutaryl-CoA <=> Acetyl-CoA + Acetoacetate (R01360, EC 4.1.3.4). Catalysed by hydroxymethylglutaryl-CoA lyase: AZ54_09515.
4) Acetoacetate <=> (R)-3-Hydroxybutanoate. (R)-3-Hydroxybutanoate + NAD+ <=> Acetoacetate + NADH + H+ (R01361, EC 1.1.1.30). Catalysed by 3-hydroxybutyrate dehydrogenase: AZ54_12045.
5) From the product of step 3: Acetoacetate => Acetone. Reaction R01366. No gene is listed for this step.

Further reactions
- Succinate semialdehyde => Succinate. Succinate semialdehyde + NAD+ + H2O <=> Succinate + NADH + H+ (R00713, EC 1.2.1.16). Catalysed by succinate-semialdehyde dehydrogenase / glutarate-semialdehyde dehydrogenase: AZ54_10235.
- Succinate semialdehyde => Succinate. Succinate semialdehyde + NADP+ + H2O <=> Succinate + NADPH + H+ (R00714, EC 1.2.1.16, 1.2.1.79). Catalysed by succinate-semialdehyde dehydrogenase / glutarate-semialdehyde dehydrogenase: AZ54_10235.
- Acetoacetate <=> Acetoacetyl-CoA. Succinyl-CoA + Acetoacetate <=> Succinate + Acetoacetyl-CoA (R00410, EC 2.8.3.5). Catalysed by 3-oxoacid CoA-transferase subunit A: AZ54_20810; 3-oxoacid CoA-transferase subunit B: AZ54_20805.
- Succinate <=> Fumarate. Quinone + Succinate <=> Hydroquinone + Fumarate (R02164, EC 1.3.5.1). Catalysed by succinate dehydrogenase flavoprotein subunit: AZ54_12595; succinate dehydrogenase iron-sulfur subunit: sdhB (AZ54_12585); succinate dehydrogenase cytochrome b subunit: AZ54_12605; succinate dehydrogenase membrane anchor subunit: AZ54_12600.
- Pyruvate => (S)-2-Acetolactate. (S)-2-Acetolactate + CO2 <=> 2 Pyruvate (R00226, EC 2.2.1.6). Catalysed by acetolactate synthase I/II/III large subunit: AZ54_20100; acetolactate synthase II small subunit: AZ54_20105.
- Crotonoyl-CoA => Butanoyl-CoA. Butanoyl-CoA + NAD+ <=> Crotonoyl-CoA + NADH + H+ (R01171, EC 1.3.1.44). Catalysed by enoyl-[acyl-carrier protein] reductase / trans-2-enoyl-CoA reductase (NAD+): AZ54_00135.
- Crotonoyl-CoA <=> (S)-3-Hydroxybutanoyl-CoA. (S)-3-Hydroxybutanoyl-CoA <=> Crotonoyl-CoA + H2O (R03026, EC 4.2.1.150, 4.2.1.17). Catalysed by short-chain-enoyl-CoA hydratase: AZ54_13445; 3-hydroxyacyl-CoA dehydrogenase / enoyl-CoA hydratase / 3-hydroxybutyryl-CoA epimerase: AZ54_15280.
- (S)-3-Hydroxybutanoyl-CoA <=> Acetoacetyl-CoA. (S)-3-Hydroxybutanoyl-CoA + NAD+ <=> Acetoacetyl-CoA + NADH + H+ (R01975, EC 1.1.1.35). Catalysed by 3-hydroxyacyl-CoA dehydrogenase / enoyl-CoA hydratase / 3-hydroxybutyryl-CoA epimerase: AZ54_15280; 3-hydroxyacyl-CoA dehydrogenase: AZ54_11460.
- (S)-3-Hydroxybutanoyl-CoA <=> (R)-3-Hydroxybutanoyl-CoA (R03276, EC 5.1.2.3). Catalysed by 3-hydroxyacyl-CoA dehydrogenase / enoyl-CoA hydratase / 3-hydroxybutyryl-CoA epimerase: AZ54_15280.
- (R)-3-Hydroxybutanoyl-CoA <=> Acetoacetyl-CoA. (R)-3-Hydroxybutanoyl-CoA + NADP+ <=> Acetoacetyl-CoA + NADPH + H+ (R01977, EC 1.1.1.36). Catalysed by acetoacetyl-CoA reductase: AZ54_10505, AZ54_19055.
- (R)-3-Hydroxybutanoyl-CoA <=> Poly-beta-hydroxybutyrate. n (R)-3-Hydroxybutanoyl-CoA <=> Poly-beta-hydroxybutyrate + n CoA (R04254, EC 2.3.1.304). Catalysed by poly[(R)-3-hydroxyalkanoate] polymerase subunit PhaC: AZ54_12060; poly[(R)-3-hydroxyalkanoate] polymerase subunit PhaE: AZ54_12055.
- Poly-beta-hydroxybutyrate <=> (R)-3-((R)-3-Hydroxybutanoyloxy)butanoate. Poly-beta-hydroxybutyrate + H2O <=> Poly[(R)-3-hydroxybutanoate]x + (R)-3-((R)-3-Hydroxybutanoyloxy)butanoate (R05118, EC 3.1.1.75). Catalysed by poly(3-hydroxybutyrate) depolymerase: AZ54_14750.
- 2-Hydroxyglutarate <=> 2-Hydroxyglutaryl-CoA. Acetyl-CoA + 2-Hydroxyglutarate <=> Acetate + 2-Hydroxyglutaryl-CoA (R04000, EC 2.8.3.12). Catalysed by glutaconate CoA-transferase, subunit B: AZ54_22665.
